Pyruvate metabolism in Bifidobacterium longum longum BBMN68
Subsystem of AGORA2 Bifidobacterium longum longum BBMN68, a genome-scale metabolic model of Bifidobacterium longum longum BBMN68, version 2.01. It holds 14 reactions and 14 genes.

1. aldehyde dehydrogenase (aminoacetaldehyde, nad[c]) (AACGLYDH), EC 1.2.1.3
   Aminoacetaldehyde + Water + Nicotinamide adenine dinucleotide <=> Glycine + 2 proton + Nicotinamide adenine dinucleotide - reduced  (cytosol)
   Genes: 890402.8.peg.906

2. acetaldehyde dehydrogenase (acetylating) (ACALD), EC 1.2.1.10
   Acetaldehyde + Coenzyme A + Nicotinamide adenine dinucleotide <=> Acetyl-CoA + proton + Nicotinamide adenine dinucleotide - reduced  (cytosol)
   Genes: 890402.8.peg.1667

3. Acetyl-CoA:carbon-dioxide ligase (ADP-forming) (ACCOACL), EC 6.4.1.2
   Acetyl-CoA + Carboxybiotin-carboxyl-carrier protein => Holocarboxylase (biotin covalent bound to Lys residue of apoC) + Malonyl-CoA  (cytosol)
   Genes: 890402.8.peg.1610 and 890402.8.peg.1610

4. phosphotransacetylase (PTAr), EC 2.3.1.8
   Acetyl-CoA + hydrogenphosphate <=> Acetyl phosphate + Coenzyme A  (cytosol)
   Genes: 890402.8.peg.751

5. acetate kinase (ACKr), EC 2.7.2.1
   Acetate + ATP <=> Acetyl phosphate + ADP  (cytosol)
   Genes: 890402.8.peg.752

6. acylphosphatase (2) (ACYP_2), EC 3.6.1.7
   Acetyl phosphate + Water => Acetate + proton + hydrogenphosphate  (cytosol)
   Genes: 890402.8.peg.186

7. 2-Oxogluterate synthase (AKGS), EC 1.2.4.2, 1.8.1.4, 2.3.1.61
   Carbon dioxide + Nicotinamide adenine dinucleotide - reduced + Succinyl-CoA => 2-Oxoglutarate + Coenzyme A + Nicotinamide adenine dinucleotide  (cytosol)
   Genes: 890402.8.peg.853

8. alcohol dehydrogenase (glycerol) (ALCD19), EC 1.1.1.1
   D-Glyceraldehyde + proton + Nicotinamide adenine dinucleotide - reduced <=> Glycerol + Nicotinamide adenine dinucleotide  (cytosol)
   Genes: 890402.8.peg.1667

9. alcohol dehydrogenase (butanol) (ALCD4), EC 1.1.1.-
   butanol + Nicotinamide adenine dinucleotide <=> Butanal + proton + Nicotinamide adenine dinucleotide - reduced  (cytosol)
   Genes: 890402.8.peg.1867

10. L-Lactate dehydrogenase, irreversible (L_LACD)
   2 Ferricytochrome c + L-lactate => 2 Ferrocytochrome C + 2 proton + Pyruvate  (cytosol)
   Genes: 890402.8.peg.201 or 890402.8.peg.414

11. pyruvate formate lyase (PFL), EC 2.3.1.54
   Coenzyme A + Pyruvate => Acetyl-CoA + Formate  (cytosol)
   Genes: 890402.8.peg.722 or 890402.8.peg.721

12. L-Lactate dehydrogenase (ubiquinone) (L_LACD2), EC 1.1.2.3
   L-lactate + Ubiquinone-8 => Pyruvate + Ubiquinol-8  (cytosol)
   Genes: 890402.8.peg.201 or 890402.8.peg.414

13. L-Lactate dehydrogenase (menaquinone) (L_LACD3), EC 1.1.2.3
   L-lactate + Menaquinone 8 => Menaquinol 8 + Pyruvate  (cytosol)
   Genes: 890402.8.peg.201 or 890402.8.peg.414

14. phosphoenolpyruvate carboxylase, reversible (PPCr), EC 4.1.1.31
   proton + Oxaloacetate + hydrogenphosphate <=> Carbon dioxide + Water + Phosphoenolpyruvate  (cytosol)
   Genes: 890402.8.peg.1379 or 890402.8.peg.1380

Genes: 890402.8.peg.906, 890402.8.peg.1667, 890402.8.peg.1610, 890402.8.peg.752, 890402.8.peg.186, 890402.8.peg.853, 890402.8.peg.1867, 890402.8.peg.201, 890402.8.peg.414, 890402.8.peg.722, 890402.8.peg.721, 890402.8.peg.1379, 890402.8.peg.1380, 890402.8.peg.751